Cardiolipin Biosynthesis CL(11:0/i-19:0/20:0/23:0) (SMP0188708)

Organism: Homo sapiens
Category: Metabolite Pathway / Metabolic

Description:
Cardiolipin (CL) is an important component of the inner mitochondrial membrane where it constitutes about 20% of the total lipid composition. It is essential for the optimal function of numerous enzymes that are involved in mitochondrial energy metabolism (Wikipedia). Cardiolipin biosynthesis occurs mainly in the mitochondria, but there also exists an alternative synthesis route for CDP-diacylglycerol that takes place in the endoplasmic reticulum. This second route may supplement this pathway. All membrane-localized enzymes are coloured dark green in the image. First, dihydroxyacetone phosphate (or glycerone phosphate) from glycolysis is used by the cytosolic enzyme glycerol-3-phosphate dehydrogenase [NAD(+)] to synthesize sn-glycerol 3-phosphate. Second, the mitochondrial outer membrane enzyme glycerol-3-phosphate acyltransferase esterifies an acyl-group to the sn-1 position of sn-glycerol 3-phosphate to form 1-acyl-sn-glycerol 3-phosphate (lysophosphatidic acid or LPA). Third, the enzyme 1-acyl-sn-glycerol-3-phosphate acyltransferase converts LPA into phosphatidic acid (PA or 1,2-diacyl-sn-glycerol 3-phosphate) by esterifying an acyl-group to the sn-2 position of the glycerol backbone. PA is then transferred to the inner mitochondrial membrane to continue cardiolipin synthesis. Fourth, magnesium-dependent phosphatidate cytidylyltransferase catalyzes the conversion of PA into CDP-diacylglycerol. Fifth, CDP-diacylglycerol--glycerol-3-phosphate 3-phosphatidyltransferase synthesizes phosphatidylglycerophosphate (PGP). Sixth, phosphatidylglycerophosphatase and protein-tyrosine phosphatase dephosphorylates PGP to form phosphatidylglycerol (PG). Last, cardiolipin synthase catalyzes the synthesis of cardiolipin by transferring a phosphatidyl group from a second CDP-diacylglycerol to PG. It requires a divalent metal cation cofactor.

References:
PMID 16678169, PMID 21173190, PMID 22409430, PMID 18238778, PMID 24549054, PMID 7772607, PMID 14702039, PMID 17974005